One subsystem of AGORA2 Salmonella enterica subsp enterica serovar Agona str 36 H 00, a genome-scale metabolic model of Salmonella enterica subsp enterica serovar Agona str 36 H 00, version 2.01: 5 reactions and 6 genes.

reaction | equation | compartment | EC | gene rule | PMID
Dimethylallyltranstransferase | Dimethylallyl diphosphate + Isopentenyl diphosphate → Geranyl diphosphate + Diphosphate | cytosol | 2.5.1.1 | (SA36_RS15450 or WP_001047354.1) and (WP_000348074.1 or SA36_RS11315) and unknown genes | -
Geranyltranstransferase | Geranyl diphosphate + Isopentenyl diphosphate → Farnesyl diphosphate + Diphosphate | cytosol | 2.5.1.10 | (unknown gene and (WP_000348074.1 or SA36_RS11315) and unknown gene and (WP_001047354.1 or SA36_RS15450)) or (WP_000348074.1 or SA36_RS11315) | -
Farnesyltranstransferase | Farnesyl diphosphate + Isopentenyl diphosphate → 2-trans,6-trans,10-trans-geranylgeranyl diphosphate(3-) + Diphosphate | cytosol | 2.5.1.29 | SA36_RS15450 or WP_001047354.1 | -
Farnesyltranstransferase (Trans, Trans, Cis-Geranylgeranyl Diphosphate-Generating) | Farnesyl diphosphate + Isopentenyl diphosphate → Diphosphate + trans,trans,cis-Geranylgeranyl diphosphate | cytosol | 2.5.1.- | SA36_RS26850 | -
Squalene epoxidase (nad[c]) | H+ + NADH + O2 + squalene → (S)-2,3-epoxysqualene + H2O + NAD+ | cytosol | - | WP_000826828.1 | -

Genes: SA36_RS15450, WP_001047354.1, WP_000348074.1, SA36_RS11315, SA36_RS26850, WP_000826828.1

Subsystem: Cholesterol metabolism